Cardiolipin Biosynthesis CL(i-12:0/16:0/18:0/i-21:0) (SMP0314995)

Organism: Mus musculus
Category: Metabolite Pathway / Metabolic

Description:
Cardiolipin (CL) is an important component of the inner mitochondrial membrane where it constitutes about 20% of the total lipid composition. It is essential for the optimal function of numerous enzymes that are involved in mitochondrial energy metabolism (Wikipedia). Cardiolipin biosynthesis occurs mainly in the mitochondria, but there also exists an alternative synthesis route for CDP-diacylglycerol that takes place in the endoplasmic reticulum. This second route may supplement this pathway. All membrane-localized enzymes are coloured dark green in the image. First, dihydroxyacetone phosphate (or glycerone phosphate) from glycolysis is used by the cytosolic enzyme glycerol-3-phosphate dehydrogenase [NAD(+)] to synthesize sn-glycerol 3-phosphate. Second, the mitochondrial outer membrane enzyme glycerol-3-phosphate acyltransferase esterifies an acyl-group to the sn-1 position of sn-glycerol 3-phosphate to form 1-acyl-sn-glycerol 3-phosphate (lysophosphatidic acid or LPA). Third, the enzyme 1-acyl-sn-glycerol-3-phosphate acyltransferase converts LPA into phosphatidic acid (PA or 1,2-diacyl-sn-glycerol 3-phosphate) by esterifying an acyl-group to the sn-2 position of the glycerol backbone. PA is then transferred to the inner mitochondrial membrane to continue cardiolipin synthesis. Fourth, magnesium-dependent phosphatidate cytidylyltransferase catalyzes the conversion of PA into CDP-diacylglycerol. Fifth, CDP-diacylglycerol--glycerol-3-phosphate 3-phosphatidyltransferase synthesizes phosphatidylglycerophosphate (PGP). Sixth, phosphatidylglycerophosphatase and protein-tyrosine phosphatase dephosphorylates PGP to form phosphatidylglycerol (PG). Last, cardiolipin synthase catalyzes the synthesis of cardiolipin by transferring a phosphatidyl group from a second CDP-diacylglycerol to PG. It requires a divalent metal cation cofactor.

References:
PMID 3027100, PMID 3755721, PMID 3015943, PMID 1721057, PMID 16682971, PMID 16141072